Fluorobenzoate degradation - Jeongeupia sp. USM3
KEGG pathway jeu00364
Organism: Jeongeupia sp. USM3 (Prokaryotes > Bacteria > Betaproteobacteria > Jeongeupia)
The steps and any description are KEGG's general ones. This genome's genes are matched to them by orthology.
Only part of this genome's gene assignments is listed here.
Class: Metabolism > Xenobiotics biodegradation and metabolism

[Reactions]
- 5-Fluoromuconolactone => 2-Maleylacetate. 5-Fluoromuconolactone + H2O <=> 2-Maleylacetate + Hydrofluoric acid (R08120, EC 3.1.1.45). Catalysed by carboxymethylenebutenolidase: BJP62_04065, BJP62_11230.
- 4-Fluoromuconolactone => 2-Maleylacetate. 4-Fluoromuconolactone + H2O <=> 2-Maleylacetate + Hydrofluoric acid (R08121, EC 3.1.1.45). Catalysed by carboxymethylenebutenolidase: BJP62_04065, BJP62_11230.
